AGORA 1.03 Paraprevotella xylaniphila YIT 11841: NAD metabolism
Organism: Paraprevotella xylaniphila YIT 11841
20 reactions and 16 genes.

1. L-aspartate oxidase, EC 1.4.3.16, 1.4.3.2
   L-aspartate(1-) + H2O + O2 -> Hydrogen peroxide + Ammonium + Oxaloacetate  (cytosol)
   Genes: g.3278.peg.1915

2. L-aspartate oxidase, EC 1.5.99
   L-aspartate(1-) + Fumarate -> H+ + Iminoaspartate + Succinate  (cytosol)

3. quinolinate synthase, EC 2.5.1.72
   Dihydroxyacetone phosphate + Iminoaspartate -> 2 H2O + phosphate + quinolinate(2-)  (cytosol)
   Genes: 762982.3.peg.1981

4. Nicotinate-Nucleotide Diphosphorylase (Carboxylating), EC 2.4.2.19
   2 H+ + 5-Phospho-alpha-D-ribose 1-diphosphate + quinolinate(2-) -> CO2 + Nicotinate D-ribonucleotide + Diphosphate  (cytosol)
   Genes: 762982.3.peg.2689

5. Nicotinate-Nucleotide Adenylyltransferase, EC 2.7.7.1, 2.7.7.18
   ATP + H+ + Nicotinate D-ribonucleotide -> Deamino-NAD+ + Diphosphate  (cytosol)
   Genes: 762982.3.peg.889

6. NAD synthase (nh3), EC 6.3.1.5, 6.3.5.1
   ATP + Deamino-NAD+ + Ammonium -> AMP + H+ + NAD+ + Diphosphate  (cytosol)
   Genes: 762982.3.peg.2516

7. NAD Synthase (Glutamine-Hydrolysing), EC 6.3.5.1
   ATP + Deamino-NAD+ + L-glutamine + H2O -> AMP + L-glutamate(1-) + H+ + NAD+ + Diphosphate  (cytosol)
   Genes: g.3278.peg.1150

8. Nicotinate-nucleotide dimethylbenzimidazole phosphoribosyltransferase, EC 2.4.2.21
   5,6-Dimethylbenzimidazole + Nicotinate D-ribonucleotide -> N1-(5-Phospho-alpha-D-ribosyl)-5,6-dimethylbenzimidazole + H+ + Nicotinate  (cytosol)
   Genes: g.3278.peg.1581

9. NAPRTase, EC 2.4.2.11
   H+ + Nicotinate + 5-Phospho-alpha-D-ribose 1-diphosphate -> Nicotinate D-ribonucleotide + Diphosphate  (cytosol)
   Genes: g.3278.peg.881

10. Nicotinate D-Ribonucleotide Phosphohydrolase, EC 3.1.3.-, 3.1.3.5
   H2O + Nicotinate D-ribonucleotide -> Nicotinate D-ribonucleoside + phosphate  (cytosol)
   Genes: g.3278.peg.1688 or g.3278.peg.1458

11. nucleotide phosphatase, EC 2.4.2.1
   H+ + Nicotinate + alpha-D-Ribose 1-phosphate <-> Nicotinate D-ribonucleoside + phosphate  (cytosol)
   Genes: g.3278.peg.2873 or g.3278.peg.586

12. L-aspartate oxidase, EC 1.4.3.16
   L-aspartate(1-) + O2 -> Hydrogen peroxide + H+ + Iminoaspartate  (cytosol)
   Genes: g.3278.peg.1915

13. L-aspartate oxidase
   L-aspartate(1-) + FMN -> Reduced FMN + H+ + Iminoaspartate  (cytosol)
   Genes: 762982.3.peg.1972

14. NAD Kinase, EC 2.7.1.23
   ATP + NAD+ -> ADP + H+ + NADP+  (cytosol)
   Genes: g.3278.peg.50

15. NAD kinase (dTTP), EC 2.7.1.23
   dTTP + NAD+ -> dTDP + H+ + NADP+  (cytosol)
   Genes: g.3278.peg.50

16. NAD Nucleosidase, EC 3.2.2.5, 3.2.2.6, 3.5.1.-
   H2O + NAD+ -> ADPribose + H+ + Nicotinamide  (cytosol)

17. nicotinamidase, EC 3.5.1.19
   H2O + Nicotinamide -> Nicotinate + Ammonium  (cytosol)

18. Purine-Nucleoside Phosphorylase, EC 2.4.2, 2.4.2.1
   phosphate + N-Ribosylnicotinamide <-> H+ + Nicotinamide + alpha-D-Ribose 1-phosphate  (cytosol)
   Genes: g.3278.peg.2873 or g.3278.peg.586

19. nicotinamide-nucleotide adenylyltransferase, EC 2.7.7.1, 2.7.7.18
   ATP + H+ + NMN -> NAD+ + Diphosphate  (cytosol)
   Genes: g.3278.peg.3001

20. NMN phosphatase
   ADP + H+ + NMN -> ATP + N-Ribosylnicotinamide  (cytosol)
   Genes: g.3278.peg.850

Genes: g.3278.peg.1915, 762982.3.peg.1972, g.3278.peg.50, 762982.3.peg.2516, g.3278.peg.1150, g.3278.peg.881, g.3278.peg.3001, g.3278.peg.850, 762982.3.peg.889, g.3278.peg.1581, 762982.3.peg.2689, g.3278.peg.2873, g.3278.peg.586, g.3278.peg.1688, g.3278.peg.1458, 762982.3.peg.1981